One subsystem of Model Exported from COBRA Toolbox (hongzhonglu/yeast_GEM_multi_omics_analysis), a genome-scale metabolic model of Saccharomyces cerevisiae S288C: 107 reactions and 26 genes.

- 2-oxoadipic acid (s_0177) + 2-oxoglutarate (s_0180) <=> 2-oxoadipic acid (s_0176) + 2-oxoglutarate (s_0182) in the cytoplasm. 2-oxoadipate and 2-oxoglutarate transport, encoded by ODC2 [YOR222W] or ODC1 [YPL134C].
- 2-oxoglutarate (s_0180) + citrate (s_0524) <=> 2-oxoglutarate (s_0182) + citrate (s_0522) in the cytoplasm. AKG transporter, mitochonrial, encoded by YHM2 [YMR241W].
- (S)-malate (s_0068) + citrate (s_0522) <=> (S)-malate (s_0066) + citrate (s_0524) in the cytoplasm. citrate transport, encoded by CTP1 [YBR291C].
- (S)-malate (s_0066) + phosphate (s_1326) => (S)-malate (s_0068) + phosphate (s_1322) in the cytoplasm. malate transport, encoded by DIC1 [YLR348C].
- citrate (s_0522) + phosphoenolpyruvate (s_1361) <=> citrate (s_0524) + phosphoenolpyruvate (s_1360) in the cytoplasm. citrate transport, encoded by CTP1 [YBR291C].
- 3-hexaprenyl-4,5-dihydroxybenzoic acid (s_0212) <=> 3-hexaprenyl-4,5-dihydroxybenzoic acid (s_0213) in the cytoplasm. 3-hexaprenyl-4,5-dihydroxybenzoate transport, no gene assigned.
- ADP (s_0394) + ATP (s_0437) <=> ADP (s_0397) + ATP (s_0434) in the cytoplasm. ADP/ATP transporter, encoded by PET9 [YBL030C] or AAC3 [YBR085W] or AAC1 [YMR056C].
- L-aspartate (s_0975) + L-glutamate (s_0991) => L-aspartate (s_0973) + L-glutamate (s_0993) in the cytoplasm. aspartate-glutamate transporter, encoded by AGC1 [YPR021C].
- coenzyme A (s_0529) => coenzyme A (s_0532) in the cytoplasm. coenzyme A transport, encoded by LEU5 [YHR002W].
- (R)-lactate (s_0025) + H+ (s_0794) => (R)-lactate (s_0027) + H+ (s_0799) in the cytoplasm. D-lactate transport, no gene assigned.
- (R)-lactate (s_0025) + pyruvate (s_1401) <=> (R)-lactate (s_0027) + pyruvate (s_1399) in the cytoplasm. D-lactate/pyruvate antiport, no gene assigned.
- H+ (s_0794) + pyruvate (s_1399) => H+ (s_0799) + pyruvate (s_1401) in the cytoplasm. pyruvate transport, encoded by (MPC1 [YGL080W] and MPC3 [YGR243W]) or (MPC1 [YGL080W] and MPC2 [YHR162W]).
- iron(2+) (s_0924) => iron(2+) (s_0926) in the cytoplasm. iron (II) transport, encoded by MRS3 [YJL133W] or MRS4 [YKR052C].
- isopentenyl diphosphate (s_0943) <=> isopentenyl diphosphate (s_0945) in the cytoplasm. isopentenyl diphosphate transport, no gene assigned.
- L-glutamate (s_0991) => L-glutamate (s_0993) in the cytoplasm. L-glutamate transport, encoded by AGC1 [YPR021C].
- H+ (s_0794) + ornithine (s_1268) => H+ (s_0799) + ornithine (s_1266) in the cytoplasm. ornithine transport, encoded by ORT1 [YOR130C].
- pentaprenyl diphosphate (s_1311) <=> pentaprenyl diphosphate (s_1313) in the cytoplasm. pentaprenyl diphosphate transport, no gene assigned.
- H+ (s_0794) + phosphate (s_1322) => H+ (s_0799) + phosphate (s_1326) in the cytoplasm. phosphate transport, encoded by PIC2 [YER053C] or MIR1 [YJR077C].
- phosphate (s_1326) + succinate (s_1458) => phosphate (s_1322) + succinate (s_1460) in the cytoplasm. succinate transport, encoded by DIC1 [YLR348C].
- fumarate (s_0727) + succinate (s_1458) => fumarate (s_0725) + succinate (s_1460) in the cytoplasm. succinate-fumarate transport, encoded by SFC1 [YJR095W].
- 7-phospho-2-dehydro-3-deoxy-D-arabino-heptonic acid (s_0349) <=> 7-phospho-2-dehydro-3-deoxy-D-arabino-heptonic acid (s_0350) in the cytoplasm. 2-dehydro-3-deoxy-D-arabino-heptonate7-phohsphate transport, no gene assigned.
- 2-dehydropantoate (s_0149) <=> 2-dehydropantoate (s_0150) in the cytoplasm. 2-dehydropantoate transport, no gene assigned.
- 2-isopropylmalate (s_0162) <=> 2-isopropylmalate (s_0164) in the cytoplasm. 2-isopropylmalate transport, encoded by OAC1 [YKL120W].
- 2-methylbutanol (s_0169) <=> 2-methylbutanol (s_0171) in the cytoplasm. 2-methyl-1-butanol transport, no gene assigned.
- 2-methylbutanal (s_0166) <=> 2-methylbutanal (s_0168) in the cytoplasm. 2-methylbutanal transport, no gene assigned.
- isobutyraldehyde (s_0937) <=> isobutyraldehyde (s_0939) in the cytoplasm. 2-methylpropanal transport, no gene assigned.
- 2-oxobutanoate (s_0178) <=> 2-oxobutanoate (s_0179) in the cytoplasm. 2-oxobutanoate transporter, encoded by AQR1 [YNL065W] or JEN1 [YKL217W].
- 2-phenylethanol (s_0187) <=> 2-phenylethanol (s_0185) in the cytoplasm. 2-phenylethanol transport, no gene assigned.
- (2S)-2-isopropyl-3-oxosuccinate (s_0010) <=> (2S)-2-isopropyl-3-oxosuccinate (s_0011) in the cytoplasm. 3-carboxy-4-methyl-2-oxopentanoate transport, no gene assigned.
- (S)-3-methyl-2-oxopentanoate (s_0056) <=> (S)-3-methyl-2-oxopentanoate (s_0060) in the cytoplasm. 3-methyl-2-oxopentanoate transport, no gene assigned.
- 3-methylbutanal (s_0234) <=> 3-methylbutanal (s_0236) in the cytoplasm. 3-methylbutanal transport, no gene assigned. MetaNetX ID curated (PR #220)
- 3-hexaprenyl-4-hydroxybenzoic acid (s_0215) <=> 3-hexaprenyl-4-hydroxybenzoic acid (s_0216) in the cytoplasm. 3-octaprenyl-4-hydroxybenzoate transport, no gene assigned.
- 4-aminobenzoate (s_0271) <=> 4-aminobenzoate (s_0273) in the cytoplasm. 4-aminobenzoate transport, no gene assigned.
- 4-aminobutanal (s_0274) <=> 4-aminobutanal (s_0275) in the cytoplasm. 4-aminobutanal transport, no gene assigned.
- gamma-aminobutyrate (s_0734) <=> gamma-aminobutyrate (s_0738) in the cytoplasm. 4-aminobutyrate transport, no gene assigned.
- 4-hydroxy-2-oxoglutarate (s_0282) <=> 4-hydroxy-2-oxoglutarate (s_0283) in the cytoplasm. 4-hydroxy-2-oxoglutarate transport, no gene assigned.
- 4-hydroxybenzoate (s_0286) <=> 4-hydroxybenzoate (s_0287) in the cytoplasm. 4-hydroxybenzoate transport, no gene assigned.
- 5-aminolevulinate (s_0315) <=> 5-aminolevulinate (s_0317) in the cytoplasm. 5-aminolevulinate transport, no gene assigned.
- acetaldehyde (s_0361) <=> acetaldehyde (s_0359) in the cytoplasm. acetaldehyde transport, no gene assigned.
- adenine (s_0383) <=> adenine (s_0385) in the cytoplasm. adenine transport, no gene assigned.
- L-asparagine (s_0969) => L-asparagine (s_0971) in the cytoplasm. asparagine transport, encoded by GNP1 [YDR508C].
- carbon dioxide (s_0456) <=> carbon dioxide (s_0460) in the cytoplasm. CO2 transport, no gene assigned.
- D-erythrose 4-phosphate (s_0551) <=> D-erythrose 4-phosphate (s_0552) in the cytoplasm. D-erythrose 4-phosphate transport, no gene assigned.
- 7,8-dihydroneopterin (s_0343) <=> 7,8-dihydroneopterin (s_0344) in the cytoplasm. dhnpt transport, no gene assigned.
- dihydrofolic acid (s_0625) <=> dihydrofolic acid (s_0626) in the cytoplasm. dihydrofolate transport, no gene assigned.
- 7,8-dihydropteroate (s_0347) <=> 7,8-dihydropteroate (s_0348) in the cytoplasm. dihydropteroate transport, no gene assigned. MetaNetX ID curated (PR #220)
- dihydroxyacetone phosphate (s_0632) <=> dihydroxyacetone phosphate (s_0629) in the cytoplasm. dihydroxyacetone phosphate transport, no gene assigned.
- ethanol (s_0680) <=> ethanol (s_0682) in the cytoplasm. ethanol transport, mitochondrial, no gene assigned.
- farnesyl diphosphate (s_0190) <=> farnesyl diphosphate (s_0191) in the cytoplasm. farnesyl diphosphate transport, no gene assigned.
- formate (s_0724) => formate (s_0722) in the cytoplasm. formate transport, no gene assigned.
- glycerol 3-phosphate (s_0767) <=> glycerol 3-phosphate (s_0770) in the cytoplasm. glycerol-3-phosphate shuttle, no gene assigned.
- L-glycine (s_1003) <=> L-glycine (s_1005) in the cytoplasm. glycine transport, encoded by YMC1 [YPR058W].
- glycolaldehyde (s_0775) <=> glycolaldehyde (s_0777) in the cytoplasm. glycoaldehyde transport, no gene assigned.
- guanine (s_0787) <=> guanine (s_0789) in the cytoplasm. guanine transport, no gene assigned.
- guanosine (s_0790) => guanosine (s_0792) in the cytoplasm. guanosine transport, no gene assigned.
- 3-hydroxy-3-methylglutaryl-CoA (s_0218) <=> 3-hydroxy-3-methylglutaryl-CoA (s_0221) in the cytoplasm. hydroxymethylglutaryl-CoA transport, no gene assigned.
- indol-3-ylacetaldehyde (s_0850) <=> indol-3-ylacetaldehyde (s_0852) in the cytoplasm. indole-3-acetaldehyde transport, no gene assigned.
- indole-3-acetate (s_0853) <=> indole-3-acetate (s_0854) in the cytoplasm. indole-3-acetate transport, no gene assigned.
- isoamylol (s_0929) <=> isoamylol (s_0931) in the cytoplasm. isoamyl alcohol transport, no gene assigned.
- isobutanol (s_0932) <=> isobutanol (s_0934) in the cytoplasm. isobutyl alcohol transport, no gene assigned.
- L-alanine (s_0957) => L-alanine (s_0955) in the cytoplasm. L-alanine transport, no gene assigned.
- erythro-4-hydroxy-L-glutamic acid (s_0677) <=> erythro-4-hydroxy-L-glutamic acid (s_0678) in the cytoplasm. L-erythro-4-hydroxyglutamate transport, no gene assigned.
- L-isoleucine (s_1018) => L-isoleucine (s_1016) in the cytoplasm. L-isoleucine transport, no gene assigned.
- L-proline (s_1035) <=> L-proline (s_1037) in the cytoplasm. L-proline transport, no gene assigned.
- L-methionine (s_1031) => L-methionine (s_1029) in the cytoplasm. methionine transport, encoded by GNP1 [YDR508C].
- ammonium (s_0419) <=> ammonium (s_0421) in the cytoplasm. NH3 transport, no gene assigned.
- oxygen (s_1275) <=> oxygen (s_1278) in the cytoplasm. O2 transport, no gene assigned.
- pantetheine 4'-phosphate (s_1307) <=> pantetheine 4'-phosphate (s_1308) in the cytoplasm. panthetheine 4'-phosphate transport, no gene assigned.
- phenylacetaldehyde (s_1318) <=> phenylacetaldehyde (s_1320) in the cytoplasm. phenylacetaldehyde transport, no gene assigned.
- L-phenylalanine (s_1032) => L-phenylalanine (s_1034) in the cytoplasm. phenylalanine transport, no gene assigned.
- protoporphyrinogen (s_1384) <=> protoporphyrinogen (s_1385) in the cytoplasm. protoporphyrinogen IX transport, no gene assigned.
- PRPP (s_1386) <=> PRPP (s_1387) in the cytoplasm. PRPP transport, no gene assigned.
- diphosphate (s_0633) <=> diphosphate (s_0636) in the cytoplasm. pyrophosphate transport, no gene assigned.
- quinolinate (s_1403) <=> quinolinate (s_1404) in the cytoplasm. quinolinate transport, no gene assigned.
- riboflavin (s_1405) => riboflavin (s_1407) in the cytoplasm. riboflavin transport, no gene assigned.
- S-adenosyl-L-homocysteine (s_1413) <=> S-adenosyl-L-homocysteine (s_1415) in the cytoplasm. S-adenosyl-L-homocysteine transport, no gene assigned.
- L-serine (s_1039) <=> L-serine (s_1042) in the cytoplasm. serine transport, encoded by GNP1 [YDR508C].
- L-threonine (s_1045) => L-threonine (s_1047) in the cytoplasm. threonine transport, encoded by GNP1 [YDR508C].
- L-tryptophan (s_1048) => L-tryptophan (s_1050) in the cytoplasm. tryptophan transport, no gene assigned.
- tryptophol (s_1529) <=> tryptophol (s_1531) in the cytoplasm. tryptophol transport, no gene assigned.
- L-tyrosine (s_1051) => L-tyrosine (s_1053) in the cytoplasm. tyrosine transport, no gene assigned.
- L-valine (s_1056) <=> L-valine (s_1058) in the cytoplasm. valine transport, no gene assigned.
- H2O (s_0803) <=> H2O (s_0807) in the cytoplasm. water diffusion, no gene assigned.
- H+ (s_0794) => H+ (s_0799) in the cytoplasm. proton leak, no gene assigned.
- heme a (s_0811) <=> heme a (s_3714) in the cytoplasm. heme a transport, no gene assigned.
- Mg(2+) (s_4013) <=> Mg(2+) (s_4014) in the cytoplasm. Magnesium transporter MRS2, mitochondrial (RNA-splicing protein MRS2), encoded by MRS2 [YOR334W] or MFM1 [YPL060W]. added after new annotation (PR #142)
- N-acetyl-L-glutamate (s_4173) <=> N-acetyl-L-glutamate (s_1192) in the cytoplasm. N-acetyl-L-glutamate transport, no gene assigned. added after the Biolog update (PR #149); N-acetyl-L-glutamate_N Source
- H+ (s_0794) + nicotinate (s_1219) <=> H+ (s_0799) + nicotinate (s_1221) in the cytoplasm. nicotinate transport, no gene assigned.
- ATP + H2O + propionyl-CoA => ADP + H+ + phosphate + propionyl-CoA in the cytoplasm. propionyl-CoA transport, no gene assigned. added after Gapfilling (PR #185); unknown transporter
- oleate (s_1260) <=> oleate (s_3677) in the cytoplasm. oleate transport, no gene assigned.
- L-glutamine (s_0999) <=> L-glutamine (s_3755) in the cytoplasm. L-glutamine transport, no gene assigned.
- O-acetyl-L-serine (s_1234) <=> O-acetyl-L-serine (s_3905) in the cytoplasm. O-acetyl-L-serine transport, no gene assigned.
- hydrogen sulfide (s_0841) <=> hydrogen sulfide (s_3906) in the cytoplasm. hydrogen sulfide transport, no gene assigned.
- H+ (s_0794) + L-cysteinylglycine (s_0983) <=> H+ (s_0799) + L-cysteinylglycine (s_3925) in the cytoplasm. L-cysteinylglycine transport, no gene assigned.
- thiosulfate (s_4113) <=> thiosulfate (s_4010) in the cytoplasm. thiosulfate transport, no gene assigned.
- sulphite (s_1469) <=> sulphite (s_4011) in the cytoplasm. sulphite transport, no gene assigned.
- ethyl hexanoate (s_4212) <=> ethyl hexanoate (s_4221) in the cytoplasm. ethyl hexanoate transport, mitochondrial, no gene assigned. added for FA ester pathways (PR #190)
- ethyl octanoate (s_4214) <=> ethyl octanoate (s_4222) in the cytoplasm. ethyl octanoate transport, mitochondrial, no gene assigned. added for FA ester pathways (PR #190)
- ethyl butanoate (s_4216) <=> ethyl butanoate (s_4223) in the cytoplasm. ethyl butanoate transport, mitochondrial, no gene assigned. added for FA ester pathways (PR #190)
- hexyl acetate (s_4218) => hexyl acetate (s_4224) in the cytoplasm. hexyl acetate transport, mitochondrial, no gene assigned. added for FA ester pathways (PR #190)
- ethyl decanoate (s_4220) => ethyl decanoate (s_4225) in the cytoplasm. ethyl decanoate transport, mitochondrial, no gene assigned. added for FA ester pathways (PR #190)
- ethyl acetate (s_4231) => ethyl acetate (s_0685) in the cytoplasm. ethyl acetate transport, mitochondrial, no gene assigned. added for FA ester pathways (PR #190)
- propanol (s_4235) <=> propanol (s_4233) in the cytoplasm. 1-propyl alcohol transport, mitochondrial, no gene assigned. added for FA ester pathways (PR #190)
- methionol (s_4241) <=> methionol (s_4239) in the cytoplasm. methionol transport, mitochondrial, no gene assigned. added for FA ester pathways (PR #190)
- tyrosol (s_4247) <=> tyrosol (s_4245) in the cytoplasm. tyrosol transport, mitochondrial, no gene assigned. added for FA ester pathways (PR #190)
- ethyl propionate (s_4253) <=> ethyl propionate (s_4261) in the cytoplasm. ethyl propionate transport, mitochondrial, no gene assigned. added for FA ester pathways (PR #190)
- H+ (s_0794) + polyphosphate (s_4018) <=> H+ (s_0799) + polyphosphate (s_4291) in the cytoplasm. polyphosphate transport, c-m, no gene assigned. Volatile esters and polyphosphate curation (PR #337)

Genes: ODC2, ODC1, PET9, AAC3, AAC1, YHM2, AGC1, CTP1, LEU5, MRS3, MRS4, DIC1, ORT1, PIC2, MIR1, SFC1, OAC1, AQR1, JEN1, GNP1, YMC1, MPC1, MPC3, MPC2, MRS2, MFM1

Subsystem: Transport [c, m]